1017.4 (emmamglass/Bacterial_Pathogens_GENRE_Database): genome-scale metabolic model of Capnocytophaga gingivalis
File 1017.4.sbml in the GitHub repository emmamglass/Bacterial_Pathogens_GENRE_Database.

The model has 1008 reactions, 1076 metabolites and 715 genes. Metabolites by compartment: cytosol 1027, extracellular 49.
The model file names no subsystems; reactions are grouped by the subsystem or pathway that their identifiers have in BiGG, VMH, KEGG or MetaCyc, so a group may be only a fragment of its pathway.

Subsystems (reactions, genes):
- Reactions with no subsystem: 125, 118
- Purine metabolism: 78, 86
- Pyrimidine metabolism: 63, 69
- Exchange and demand reactions: 50, 0
- Transport: 46, 0
- Fatty acid biosynthesis: 45, 29
- Cysteine and methionine metabolism: 24, 25
- Glycerophospholipid metabolism: 23, 15
- Ubiquinone and other terpenoid-quinone biosynthesis: 22, 23
- Porphyrin and chlorophyll metabolism: 22, 25
- Aminoacyl-tRNA biosynthesis: 21, 24
- Glycine, serine and threonine metabolism: 19, 23
- Glycolysis / Gluconeogenesis: 19, 21
- Phenylalanine, tyrosine and tryptophan biosynthesis: 16, 19
- Folate biosynthesis: 15, 9
- Nicotinate and nicotinamide metabolism: 15, 16
- Amino sugar and nucleotide sugar metabolism: 15, 17
- One carbon pool by folate: 14, 12
- Lipopolysaccharide biosynthesis: 13, 16
- Valine, leucine and isoleucine degradation: 13, 9
- Alanine, aspartate and glutamate metabolism: 13, 15
- Citrate cycle (TCA cycle): 12, 14
- Vitamin B6 metabolism: 12, 5
- Pantothenate and CoA biosynthesis: 11, 9
- Phenylalanine metabolism: 11, 11
- Riboflavin metabolism: 11, 11
- Terpenoid backbone biosynthesis: 11, 8
- Starch and sucrose metabolism: 10, 14
- Chlorocyclohexane and chlorobenzene degradation: 10, 4
- Lysine biosynthesis: 9, 12
- Fructose and mannose metabolism: 9, 13
- Glutathione metabolism: 8, 14
- Thiamine metabolism: 8, 8
- Pentose phosphate pathway: 8, 9
- Nitrogen metabolism: 8, 12
- Galactose metabolism: 8, 9
- Peptidoglycan biosynthesis: 7, 15
- Pyruvate metabolism: 7, 14
- Selenocompound metabolism: 7, 22
- Arginine and proline metabolism: 7, 9
- Carotenoid biosynthesis: 7, 2
- Methane metabolism: 6, 7
- Biotin metabolism: 6, 7
- Tryptophan metabolism: 6, 3
- Histidine metabolism: 6, 4
- Drug metabolism - other enzymes: 5, 8
- Glycerolipid metabolism: 5, 9
- Benzoate degradation: 5, 4
- Streptomycin biosynthesis: 5, 6
- Toluene degradation: 4, 3
- Chloroalkane and chloroalkene degradation: 4, 2
- D-Glutamine and D-glutamate metabolism: 4, 5
- Lysine degradation: 4, 4
- Pentose and glucuronate interconversions: 4, 4
- Propanoate metabolism: 3, 4
- Taurine and hypotaurine metabolism: 3, 4
- Sulfur metabolism: 3, 3
- Cyanoamino acid metabolism: 3, 4
- Styrene degradation: 3, 3
- Xylene degradation: 3, 2
- Arachidonic acid metabolism: 3, 4
- Nitrotoluene degradation: 3, 4
- Monoterpenoid biosynthesis: 3, 1
- Inositol phosphate metabolism: 3, 1
- Carbon fixation in photosynthetic organisms: 2, 4
- Phenylpropanoid biosynthesis: 2, 4
- Aminobenzoate degradation: 2, 2
- Lipoic acid metabolism: 2, 2
- Glyoxylate and dicarboxylate metabolism: 2, 4
- Ether lipid metabolism: 2, 2
- alpha-Linolenic acid metabolism: 2, 2
- Butirosin and neomycin biosynthesis: 2, 1
- beta-Alanine metabolism: 2, 2
- Sphingolipid metabolism: 2, 3
- Fluorobenzoate degradation: 2, 2
- D-Alanine metabolism: 2, 3
- Tyrosine metabolism: 2, 3
- Biosynthesis of type II polyketide products: 2, 1
- N-Glycan biosynthesis: 1, 4
- Zeatin biosynthesis: 1, 1
- Biosynthesis of ansamycins: 1, 2
- Fatty Acid Degradation: 1, 2
- fatty acid beta-oxidation II (peroxisome): 1, 2
- superpathway of seleno-compound metabolism: 1, 2
- cyanate degradation: 1, 1
- Penicillin and cephalosporin biosynthesis: 1, 1
- C5-Branched dibasic acid metabolism: 1, 2
- Glycosphingolipid biosynthesis - ganglio series: 1, 2
- Biosynthesis of unsaturated fatty acids: 1, 4
- superpathway of cytosolic glycolysis (plants), pyruvate dehydrogenase and TCA cycle: 1, 5
- Linoleic acid metabolism: 1, 2
- pyruvate fermentation to acetate and lactate I: 1, 5
- Kdo transfer to lipid IVA III (Chlamydia): 1, 2
- lactose degradation II: 1, 2
- Limonene and pinene degradation: 1, 1
- molybdenum cofactor biosynthesis: 1, 2
- enterobacterial common antigen biosynthesis: 1, 1
- Polyketide sugar unit biosynthesis: 1, 1
- superpathway of (Kdo)2-lipid A biosynthesis: 1, 1
- Novobiocin biosynthesis: 1, 1
- Retinol metabolism: 1, 1
- lovastatin biosynthesis: 1, 0
- superpathway of chorismate metabolism: 1, 0
- reactive oxygen species degradation: 1, 0
- superpathway of L-arginine, putrescine, and 4-aminobutanoate degradation: 1, 0
- superpathway of phospholipid biosynthesis I (bacteria): 1, 0
- L-phenylalanine degradation III: 1, 0
- oleate biosynthesis III (cyanobacteria): 1, 0
- L-proline biosynthesis II (from arginine): 1, 0
- L-arginine degradation VII (arginase 3 pathway): 1, 0
- superpathway of indole-3-acetate conjugate biosynthesis: 1, 0
- hydrogen production I: 1, 0

Biomass reaction Biomass Reaction: 0.4 Protein biosynthesis + 0.15 RNA transcription + 0.05 DNA replication + 0.05 Lipid + 0.2 Cofactor Pool + 20 H2O + 20 ATP => Biomass + 20 ADP + 20 Phosphate